Pyrimidine synthesis in an organism or community that the file does not name
Subsystem of universe_draft (cdanielmachado/carveme), a genome-scale metabolic model of an organism or community that the file does not name. It holds 9 reactions.
The model file names no subsystems; reactions are grouped by the subsystem or pathway that their identifiers have in BiGG, VMH, KEGG or MetaCyc, so a group may be only a fragment of its pathway.

1. DTMP kinase in mitochondria, EC 2.7.4.12, 2.7.4.13, 2.7.4.9
   ATP + DTMP <=> ADP + DTDP  (mitochondria)

2. RE0452
   DATP + DTMP <=> DADP + DTDP  (mitochondria)

3. RE0453
   DATP + DTDP <=> DADP + DTTP  (mitochondria)

4. RE0452
   DATP + DTMP <=> DADP + DTDP  (nucleus)

5. RE0453
   DATP + DTDP <=> DADP + DTTP  (nucleus)

6. RE0453
   DATP + DTDP <=> DADP + DTTP  (cytosol)

7. RE2954
   DTDP + H+ + Phosphoenolpyruvate <=> DTTP + Pyruvate  (cytosol)

8. RE1530
   DGTP + Deoxyuridine <=> DGDP + DUMP + H+  (cytosol)

9. RE1530
   DGTP + Deoxyuridine <=> H+ + DGDP + DUMP  (mitochondria)